Model Exported from COBRA Toolbox (emilpaulitz/PCM): MetaCyc:gamma-glutamyl cycle (plant pathway)
Organism: Arabidopsis thaliana
3 reactions and 6 genes.

1. L-cysteinylglycine dipeptidase (R00899), EC 3.4.11.1, 3.4.11.2, 3.4.11.23, 3.4.13.-
   H2O, water + Cys-Gly → Glycine + Cysteine  (chloroplast)
   Genes: AT4G30910 [At4g30910] or LAP2 [At4g30920]
   Note: Imported from aragem model, gpr from Uniprot

2. gamma-L-glutamyl-L-cysteine:glycine ligase (ADP-forming) (R00497), EC 6.3.2.3
   Adenosine 5-triphosphate + Glycine + gamma-L-Glutamyl-L-cysteine → Adenosine 5-diphosphate + Orthophosphate + Glutathione + 2 H+, proton  (chloroplast)
   Genes: GSH2 [At5g27380]
   Note: Imported from aragem model, gpr from Uniprot

3. L-glutamate:L-cysteine gamma-ligase (ADP-forming) (R00894), EC 6.3.2.2
   Adenosine 5-triphosphate + Glutamate + Cysteine → Adenosine 5-diphosphate + Orthophosphate + gamma-L-Glutamyl-L-cysteine  (chloroplast)
   Genes: LOC110926229 or lcl_NC_035438.2_prot_XP_035830214.1_244 or lcl_NC_035438.2_prot_XP_035830215.1_245